A KEGG organism pathway
Organism: Streptomyces sp. Mg1 (Prokaryotes > Bacteria > Actinomycetota > Streptomyces)
Derived from the reference map by orthology, which does not show that the pathway is active here.

[Reaction sequence 1]
Step 1: ADP => dADP. dADP + Thioredoxin disulfide + H2O <=> Thioredoxin + ADP (R02017, EC 1.17.4.1). Catalysed by ribonucleoside-diphosphate reductase alpha chain: M444_22945, M444_25625; ribonucleoside-diphosphate reductase beta chain: M444_22940.
Step 2: dADP <=> dATP. ATP + dADP <=> ADP + dATP (R01137, EC 2.7.4.6). Catalysed by nucleoside-diphosphate kinase: M444_12760, M444_19330.
Step 3: New starting compound: GDP => dGDP. dGDP + Thioredoxin disulfide + H2O <=> GDP + Thioredoxin (R02019, EC 1.17.4.1). Catalysed by ribonucleoside-diphosphate reductase alpha chain: M444_22945, M444_25625; ribonucleoside-diphosphate reductase beta chain: M444_22940.
Step 4: dGDP <=> dGTP. ATP + dGDP <=> ADP + dGTP (R01857, EC 2.7.4.6). Catalysed by nucleoside-diphosphate kinase: M444_12760, M444_19330.
Step 5: New starting compound: CDP => dCDP. dCDP + Thioredoxin disulfide + H2O <=> Thioredoxin + CDP (R02024, EC 1.17.4.1). Catalysed by ribonucleoside-diphosphate reductase alpha chain: M444_22945, M444_25625; ribonucleoside-diphosphate reductase beta chain: M444_22940.
Step 6: dCDP <=> dCTP. ATP + dCDP <=> ADP + dCTP (R02326, EC 2.7.4.6). Catalysed by nucleoside-diphosphate kinase: M444_12760, M444_19330.
Step 7: New starting compound: UDP <=> dUDP. dUDP + Thioredoxin disulfide + H2O <=> Thioredoxin + UDP (R02018, EC 1.17.4.1). Catalysed by ribonucleoside-diphosphate reductase alpha chain: M444_22945, M444_25625; ribonucleoside-diphosphate reductase beta chain: M444_22940.
Step 8: dUDP <=> dUTP. ATP + dUDP <=> ADP + dUTP (R02331, EC 2.7.4.6). Catalysed by nucleoside-diphosphate kinase: M444_12760, M444_19330.

[Reaction sequence 2]
Step 1: UDP <=> dUDP. Reaction R02018 (M444_22945, M444_25625, M444_22940), as in step 7 of reaction sequence 1.
Step 2: dUDP <=> dUTP. Reaction R02331 (M444_12760, M444_19330), as in step 8 of reaction sequence 1.
Step 3: dUTP => dUMP. dUTP + H2O <=> dUMP + Diphosphate (R02100, EC 3.6.1.23). Catalysed by dUTP diphosphatase: M444_25910.
Step 4: dUMP => dTMP. 5,10-Methylenetetrahydrofolate + dUMP + NADPH + H+ <=> Tetrahydrofolate + dTMP + NADP+ (R06613, EC 2.1.1.148). Catalysed by thymidylate synthase (FAD): M444_25315.
Step 5: dTMP => dTDP. ATP + dTMP <=> ADP + dTDP (R02094, EC 2.7.4.9). Catalysed by dTMP kinase: M444_19275.
Step 6: dTDP <=> dTTP. ATP + dTDP <=> ADP + dTTP (R02093, EC 2.7.4.6). Catalysed by nucleoside-diphosphate kinase: M444_12760, M444_19330.

[Reaction sequence 3]
Step 1: IMP => Xanthosine 5'-phosphate. IMP + NAD+ + H2O <=> Xanthosine 5'-phosphate + NADH + H+ (R01130, EC 1.1.1.205). Catalysed by IMP dehydrogenase: M444_21025, M444_21030.
Step 2: Xanthosine 5'-phosphate => GMP. ATP + Xanthosine 5'-phosphate + Ammonia <=> AMP + Diphosphate + GMP (R01230, EC 6.3.5.2). Catalysed by GMP synthase (glutamine-hydrolysing): guaA (M444_21095). Alternatively: ATP + Xanthosine 5'-phosphate + L-Glutamine + H2O <=> AMP + Diphosphate + GMP + L-Glutamate (R01231, EC 6.3.5.2). Catalysed by GMP synthase (glutamine-hydrolysing): guaA.
Step 3: GMP <=> GDP. ATP + GMP <=> ADP + GDP (R00332, EC 2.7.4.8). Catalysed by guanylate kinase: M444_07725.
Step 4: GDP <=> GTP. ATP + GDP <=> ADP + GTP (R00330, EC 2.7.4.6). Catalysed by nucleoside-diphosphate kinase: M444_12760, M444_19330.

[Reaction sequence 4]
Step 1: UMP <=> UDP. ATP + UMP <=> ADP + UDP (R00158, EC 2.7.4.22). Catalysed by uridylate kinase: M444_24950.
Step 2: UDP <=> UTP. ATP + UDP <=> ADP + UTP (R00156, EC 2.7.4.6). Catalysed by nucleoside-diphosphate kinase: M444_12760, M444_19330.
Step 3: UTP => CTP. ATP + UTP + Ammonia <=> ADP + Orthophosphate + CTP (R00571, EC 6.3.4.2). Catalysed by CTP synthase: M444_09220. Alternatively: ATP + UTP + L-Glutamine + H2O <=> ADP + Orthophosphate + CTP + L-Glutamate (R00573, EC 6.3.4.2). Catalysed by CTP synthase: M444_09220.
Step 4: CTP <=> CDP. ATP + CDP <=> ADP + CTP (R00570, EC 2.7.4.6). Catalysed by nucleoside-diphosphate kinase: M444_12760, M444_19330.

[Reaction sequence 5 (genes listed for only part of it)]
Step 1: AMP => IMP. Reaction R00181. No gene is listed for this step.
Step 2: IMP => Inosine. IMP + H2O <=> Inosine + Orthophosphate (R01126, EC 3.1.3.5). Catalysed by 5'-nucleotidase: M444_16595, M444_30205; 5'-nucleotidase: M444_13585.
Step 3: From the substrate of step 1: AMP => Adenosine. AMP + H2O <=> Adenosine + Orthophosphate (R00183, EC 3.1.3.5). Catalysed by 5'-nucleotidase: M444_16595, M444_30205; 5'-nucleotidase: M444_13585.
Step 4: Adenosine => Inosine. Adenosine + H2O <=> Inosine + Ammonia (R01560, EC 3.5.4.4). Catalysed by adenosine deaminase: M444_20600, M444_21520; purine-nucleoside/S-methyl-5'-thioadenosine phosphorylase / adenosine deaminase: M444_10650.
Step 5: Inosine <=> Hypoxanthine. Inosine + Orthophosphate <=> Hypoxanthine + alpha-D-Ribose 1-phosphate (R01863, EC 2.4.2.1). Catalysed by purine-nucleoside phosphorylase: M444_21620; purine-nucleoside/S-methyl-5'-thioadenosine phosphorylase / adenosine deaminase: M444_10650.
Step 6: Hypoxanthine => Xanthine. Hypoxanthine + NAD+ + H2O <=> Xanthine + NADH + H+ (R01768, EC 1.17.1.4). Catalysed by xanthine dehydrogenase YagR molybdenum-binding subunit: M444_35400; xanthine dehydrogenase YagS FAD-binding subunit: M444_35395; xanthine dehydrogenase YagT iron-sulfur-binding subunit: M444_35390.
Step 7: Xanthine => Urate. Xanthine + NAD+ + H2O <=> Urate + NADH + H+ (R02103, EC 1.17.1.4). Catalysed by xanthine dehydrogenase YagR molybdenum-binding subunit: M444_35400; xanthine dehydrogenase YagS FAD-binding subunit: M444_35395; xanthine dehydrogenase YagT iron-sulfur-binding subunit: M444_35390.

[Reaction sequence 6]
Step 1: IMP => N6-(1,2-Dicarboxyethyl)-AMP. GTP + IMP + L-Aspartate <=> GDP + Orthophosphate + N6-(1,2-Dicarboxyethyl)-AMP (R01135, EC 6.3.4.4). Catalysed by adenylosuccinate synthase: M444_18890.
Step 2: N6-(1,2-Dicarboxyethyl)-AMP => AMP. N6-(1,2-Dicarboxyethyl)-AMP <=> Fumarate + AMP (R01083, EC 4.3.2.2). Catalysed by adenylosuccinate lyase: M444_28555.
Step 3: AMP <=> ADP. ATP + AMP <=> 2 ADP (R00127, EC 2.7.4.3). Catalysed by adenylate kinase: M444_20805.
Step 4: ADP <=> ATP. ATP + NDP <=> ADP + Nucleoside triphosphate (R00331, EC 2.7.4.6). Catalysed by nucleoside-diphosphate kinase: M444_12760, M444_19330.

[Reaction sequence 7]
Step 1: GMP => Guanosine. GMP + H2O <=> Guanosine + Orthophosphate (R01227, EC 3.1.3.5). Catalysed by 5'-nucleotidase: M444_16595, M444_30205; 5'-nucleotidase: M444_13585.
Step 2: Guanosine <=> Guanine. Guanosine + Orthophosphate <=> Guanine + alpha-D-Ribose 1-phosphate (R02147, EC 2.4.2.1). Catalysed by purine-nucleoside phosphorylase: M444_21620; purine-nucleoside/S-methyl-5'-thioadenosine phosphorylase / adenosine deaminase: M444_10650.
Step 3: Guanine => Xanthine. Guanine + H2O <=> Xanthine + Ammonia (R01676, EC 3.5.4.3). Catalysed by guanine deaminase: M444_02590.
Step 4: Xanthine => Urate. Reaction R02103 (M444_35400, M444_35395, M444_35390), as in step 7 of reaction sequence 5.

[Further reactions]
- Adenine <=> AMP. AMP + Diphosphate <=> Adenine + 5-Phospho-alpha-D-ribose 1-diphosphate (R00190, EC 2.4.2.7). Catalysed by adenine phosphoribosyltransferase: M444_07910.
- Hypoxanthine => IMP. IMP + Diphosphate <=> Hypoxanthine + 5-Phospho-alpha-D-ribose 1-diphosphate (R01132, EC 2.4.2.8). Catalysed by hypoxanthine phosphoribosyltransferase: M444_19480.
- GMP => IMP. IMP + Ammonia + NADP+ <=> GMP + NADPH + H+ (R01134, EC 1.7.1.7). Catalysed by GMP reductase: M444_07500.
- dGTP => Deoxyguanosine. dGTP + H2O <=> Deoxyguanosine + Triphosphate (R01856, EC 3.1.5.1). Catalysed by dGTPase: M444_12230.
- dGMP => Deoxyguanosine. dGMP + H2O <=> Deoxyguanosine + Orthophosphate (R01968, EC 3.1.3.5). Catalysed by 5'-nucleotidase: M444_16595, M444_30205; 5'-nucleotidase: M444_13585.
- Deoxyguanosine <=> Guanine. Deoxyguanosine + Orthophosphate <=> Guanine + 2-Deoxy-D-ribose 1-phosphate (R01969, EC 2.4.2.1). Catalysed by purine-nucleoside phosphorylase: M444_21620.
- Guanine => GMP. GMP + Diphosphate <=> Guanine + 5-Phospho-alpha-D-ribose 1-diphosphate (R01229, EC 2.4.2.8). Catalysed by hypoxanthine phosphoribosyltransferase: M444_19480.
- dGMP <=> dGDP. ATP + dGMP <=> ADP + dGDP (R02090, EC 2.7.4.8). Catalysed by guanylate kinase: M444_07725.
- Cytosine => Uracil. Cytosine + H2O <=> Uracil + Ammonia (R00974, EC 3.5.4.1). Catalysed by cytosine/creatinine deaminase: M444_19060, M444_20550.
- Uracil => UMP. UMP + Diphosphate <=> Uracil + 5-Phospho-alpha-D-ribose 1-diphosphate (R00966, EC 2.4.2.9). Catalysed by uracil phosphoribosyltransferase: M444_17150; pyrimidine operon attenuation protein / uracil phosphoribosyltransferase: M444_07770.
- UMP => Uridine. UMP + H2O <=> Uridine + Orthophosphate (R00963, EC 3.1.3.5). Catalysed by 5'-nucleotidase: M444_16595, M444_30205; 5'-nucleotidase: M444_13585.
- Uridine => UMP. ATP + Uridine <=> ADP + UMP (R00964, EC 2.7.1.48). Catalysed by uridine kinase: M444_21580, M444_34710.
- Uridine => UMP. GTP + Uridine <=> GDP + UMP (R00968, EC 2.7.1.48). Catalysed by uridine kinase: M444_21580, M444_34710.
- CMP => Cytidine. CMP + H2O <=> Cytidine + Orthophosphate (R00511, EC 3.1.3.5). Catalysed by 5'-nucleotidase: M444_16595, M444_30205; 5'-nucleotidase: M444_13585.
- Cytidine => CMP. ATP + Cytidine <=> ADP + CMP (R00513, EC 2.7.1.48). Catalysed by uridine kinase: M444_21580, M444_34710.
- CMP <=> CDP. ATP + CMP <=> ADP + CDP (R00512, EC 2.7.4.25). Catalysed by CMP/dCMP kinase: M444_09130.
- Cytidine => CMP. GTP + Cytidine <=> GDP + CMP (R00517, EC 2.7.1.48). Catalysed by uridine kinase: M444_21580, M444_34710.
- Cytidine => Uridine. Cytidine + H2O <=> Uridine + Ammonia (R01878, EC 3.5.4.5). Catalysed by cytidine deaminase: M444_00460, M444_21475.
- dUMP => dUDP. ATP + dUMP <=> ADP + dUDP (R02098, EC 2.7.4.9). Catalysed by dTMP kinase: M444_19275.
- dUMP => Deoxyuridine. dUMP + H2O <=> Deoxyuridine + Orthophosphate (R02102, EC 3.1.3.5). Catalysed by 5'-nucleotidase: M444_16595, M444_30205; 5'-nucleotidase: M444_13585.
- Deoxyuridine => dUMP. ATP + Deoxyuridine <=> ADP + dUMP (R02099, EC 2.7.1.21). Catalysed by thymidine kinase: M444_25835.
- dCMP => Deoxycytidine. dCMP + H2O <=> Deoxycytidine + Orthophosphate (R01664, EC 3.1.3.5). Catalysed by 5'-nucleotidase: M444_16595, M444_30205; 5'-nucleotidase: M444_13585.
- dCMP <=> dCDP. ATP + dCMP <=> ADP + dCDP (R01665, EC 2.7.4.25). Catalysed by CMP/dCMP kinase: M444_09130.
- Deoxycytidine => Deoxyuridine. Deoxycytidine + H2O <=> Deoxyuridine + Ammonia (R02485, EC 3.5.4.5). Catalysed by cytidine deaminase: M444_00460, M444_21475.
- dCTP => dUTP. dCTP + H2O <=> dUTP + Ammonia (R02325, EC 3.5.4.13). Catalysed by dCTP deaminase: M444_00465, M444_00470, M444_18585, M444_18590, M444_18710.
- dTMP => Thymidine. dTMP + H2O <=> Thymidine + Orthophosphate (R01569, EC 3.1.3.5). Catalysed by 5'-nucleotidase: M444_16595, M444_30205; 5'-nucleotidase: M444_13585.
- Thymidine => dTMP. ATP + Thymidine <=> ADP + dTMP (R01567, EC 2.7.1.21). Catalysed by thymidine kinase: M444_25835.
- Thymidine <=> Thymine. Thymidine + Orthophosphate <=> Thymine + 2-Deoxy-D-ribose 1-phosphate (R01570, EC 2.4.2.4). Catalysed by thymidine phosphorylase: M444_21480.
- dTTP => dTMP. dTTP + H2O <=> dTMP + Diphosphate (R11323, EC 3.6.1.-). Catalysed by nucleoside triphosphate pyrophosphatase: M444_21650.
- Adenosine <=> AMP. ATP + Adenosine <=> ADP + AMP (R00185, EC 2.7.1.20). Catalysed by adenosine kinase: M444_11030, M444_36310.
- Adenosine <=> Adenine. Adenosine + Orthophosphate <=> Adenine + alpha-D-Ribose 1-phosphate (R01561, EC 2.4.2.1). Catalysed by purine-nucleoside phosphorylase: M444_21620; purine-nucleoside/S-methyl-5'-thioadenosine phosphorylase / adenosine deaminase: M444_10650.
- Xanthine => Xanthosine 5'-phosphate. Xanthosine 5'-phosphate + Diphosphate <=> Xanthine + 5-Phospho-alpha-D-ribose 1-diphosphate (R02142, EC 2.4.2.8). Catalysed by hypoxanthine phosphoribosyltransferase: M444_19480.
- Xanthosine 5'-phosphate => Xanthosine. Xanthosine 5'-phosphate + H2O <=> Xanthosine + Orthophosphate (R02719, EC 3.1.3.5). Catalysed by 5'-nucleotidase: M444_16595, M444_30205; 5'-nucleotidase: M444_13585.
- Xanthosine <=> Xanthine. Xanthosine + Orthophosphate <=> Xanthine + alpha-D-Ribose 1-phosphate (R02297, EC 2.4.2.1). Catalysed by purine-nucleoside phosphorylase: M444_21620.
- UTP => UMP. UTP + H2O <=> UMP + Diphosphate (R00662, EC 3.6.1.-). Catalysed by nucleoside triphosphate pyrophosphatase: M444_21650.
- CTP => CMP. CTP + H2O <=> CMP + Diphosphate (R00515, EC 3.6.1.-). Catalysed by nucleoside triphosphate pyrophosphatase: M444_21650.
- XTP => Xanthosine 5'-phosphate. XTP + H2O <=> Xanthosine 5'-phosphate + Diphosphate (R02720, EC 3.6.1.66). Catalysed by XTP/dITP diphosphohydrolase: M444_13750.
- dIDP <=> dITP. ATP + dIDP <=> ADP + dITP (R03530, EC 2.7.4.6). Catalysed by nucleoside-diphosphate kinase: M444_12760, M444_19330.
- dITP => 2'-Deoxyinosine 5'-phosphate. dITP + H2O <=> 2'-Deoxyinosine 5'-phosphate + Diphosphate (R03531, EC 3.6.1.66). Catalysed by XTP/dITP diphosphohydrolase: M444_13750.
- 2'-Deoxyinosine 5'-phosphate => Deoxyinosine. 2'-Deoxyinosine 5'-phosphate + H2O <=> Deoxyinosine + Orthophosphate (R12958, EC 3.1.3.5). Catalysed by 5'-nucleotidase: M444_16595, M444_30205; 5'-nucleotidase: M444_13585.
- Deoxyinosine <=> Hypoxanthine. Deoxyinosine + Orthophosphate <=> Hypoxanthine + 2-Deoxy-D-ribose 1-phosphate (R02748, EC 2.4.2.1). Catalysed by purine-nucleoside phosphorylase: M444_21620.
- IDP <=> ITP. ATP + IDP <=> ADP + ITP (R00722, EC 2.7.4.6). Catalysed by nucleoside-diphosphate kinase: M444_12760, M444_19330.
- dAMP <=> dADP. ATP + dAMP <=> ADP + dADP (R01547, EC 2.7.4.3). Catalysed by adenylate kinase: M444_20805.
- dAMP => Deoxyadenosine. dAMP + H2O <=> Deoxyadenosine + Orthophosphate (R02088, EC 3.1.3.5). Catalysed by 5'-nucleotidase: M444_16595, M444_30205; 5'-nucleotidase: M444_13585.
- Deoxyadenosine => Deoxyinosine. Deoxyadenosine + H2O <=> Deoxyinosine + Ammonia (R02556, EC 3.5.4.4). Catalysed by adenosine deaminase: M444_20600, M444_21520.
- Deoxyadenosine <=> Adenine. Deoxyadenosine + Orthophosphate <=> Adenine + 2-Deoxy-D-ribose 1-phosphate (R02557, EC 2.4.2.1). Catalysed by purine-nucleoside phosphorylase: M444_21620.

The pathway described above: Nucleotide metabolism - Streptomyces sp. Mg1
KEGG pathway strm01232
Class: Pathway map

[Modules complete in this genome]
- Adenine ribonucleotide biosynthesis, IMP => ADP,ATP (M00049)
- Guanine ribonucleotide biosynthesis, IMP => GDP,GTP (M00050)
- Pyrimidine ribonucleotide biosynthesis, UMP => UDP/UTP,CDP/CTP (M00052)
- Deoxyribonucleotide biosynthesis, ADP/GDP/CDP/UDP => dATP/dGTP/dCTP/dUTP (M00053)
- Pyrimidine deoxyribonucleotide biosynthesis, UDP => dTTP (M00938)
- Guanine ribonucleotide degradation, GMP => Urate (M00959)
- Adenine ribonucleotide degradation, AMP => Urate (M00958)
